Organism: Escherichia coli
Category: Metabolite Pathway / Metabolic

## Description
Phospholipids are membrane components in E. coli. The major phospholipids of E. coli are phosphatidylethanolamine, phosphatidylglycerol, and cardiolipin. All phospholipids contain sn-glycerol-3-phosphate esterified with fatty acids at the sn-1 and sn-2 positions. The reaction starts from a glycerone phosphate (dihydroxyacetone phosphate) produced in glycolysis. The glycerone phosphate is transformed into an sn-glycerol 3-phosphate (glycerol 3 phosphate) by NADPH-driven glycerol-3-phosphate dehydrogenase. sn-Glycerol 3-phosphate is transformed to a 1-acyl-sn-glycerol 3-phosphate (lysophosphatidic acid). This can be achieved by an sn-glycerol-3-phosphate acyltransferase that interacts either with a long-chain acyl-CoA or with an acyl-[acp]. The 1-acyl-sn-glycerol 3-phosphate is transformed into a 1,2-diacyl-sn-glycerol 3-phosphate (phosphatidic acid) through a 1-acylglycerol-3-phosphate O-acyltransferase. This compound is then converted into a CPD-diacylglycerol through a CTP phosphatidate cytididyltransferase. CPD-diacylglycerol can be transformed either into an L-1-phosphatidylserine or an L-1-phosphatidylglycerol-phosphate through a phosphatidylserine synthase or a phosphatidylglycerophosphate synthase, respectively. The L-1-phosphatidylserine transforms into L-1-phosphatidylethanolamine through a phosphatidylserine decarboxylase. On the other hand, L-1-phosphatidylglycerol-phosphate gets transformed into an L-1-phosphatidyl-glycerol through a phosphatidylglycerophosphatase. These 2 products combine to produce a cardiolipin and an ethanolamine. The L-1 phosphatidyl-glycerol can also interact with cardiolipin synthase resulting in a glycerol and a cardiolipin.

## Reactions
1. Dihydroxyacetone phosphate + Hydrogen Ion + NADPH => NADP + Glycerol 3-phosphate; enzyme: glycerol-3-phosphate dehydrogenase (aerobic) (gpsA); EC 1.1.1.94
2. Acyl carrier protein (acpP) + Glycerol 3-phosphate => Acyl carrier protein (acpP) + LPA(18:1(9Z)/0:0); enzyme: Glycerol-3-phosphate acyltransferase (plsB)
3. LPA(18:1(9Z)/0:0) + Stearoyl-CoA => Coenzyme A + DG(19:1(9Z)/18:1(9Z)/0:0); enzyme: 1-acyl-sn-glycerol-3-phosphate acyltransferase (plsC)
4. Cytidine triphosphate + Hydrogen Ion + DG(19:1(9Z)/18:1(9Z)/0:0) => CDP-DG(19:1(9Z)/18:1(9Z)) + Pyrophosphate; enzyme: Phosphatidate cytidylyltransferase (cdsA)
5. CDP-DG(19:1(9Z)/18:1(9Z)) + Glycerol 3-phosphate => Cytidine monophosphate + Hydrogen Ion + PGP(18:1(9Z)/18:1(9Z)); enzyme: CDP-diacylglycerol--glycerol-3-phosphate 3-phosphatidyltransferase (pgsA)
6. CDP-DG(19:1(9Z)/18:1(9Z)) + L-Serine => Cytidine monophosphate + Hydrogen Ion + PS(19:iso/18:1(9Z)); enzyme: CDP-diacylglycerol--serine O-phosphatidyltransferase (pssA)
7. Acyl carrier protein (acpP) + LPA(18:1(9Z)/0:0) => Acyl carrier protein (acpP) + DG(19:1(9Z)/18:1(9Z)/0:0); enzyme: 1-acyl-sn-glycerol-3-phosphate acyltransferase (plsC)
8. Octadecenoyl-CoA (N-C18:1CoA) + Glycerol 3-phosphate => Coenzyme A + LPA(18:1(9Z)/0:0); enzyme: Glycerol-3-phosphate acyltransferase (plsB)
9. Hydrogen Ion + PS(16:0/19:iso) => PE(16:0/19:0cycw8c) + Carbon dioxide; enzyme: Phosphatidylserine decarboxylase proenzyme (psd)
10. PGP(16:1(9Z)/16:1(9Z)) + Water => PG(16:1(9Z)/16:1(9Z)) + Phosphate; enzyme: phosphatidylglycerophosphatase (pgpB, pgpA)
11. 2 PG(16:1(9Z)/16:1(9Z)) => Glycerol + CL(16:1(9Z)/16:1(9Z)/16:1(9Z)/16:1(9Z)); enzyme: cardiolipin synthase (clsB, clsA)
12. PE(16:0/19:0cycw8c) + PG(16:1(9Z)/16:1(9Z)) => Ethanolamine + CL(16:0/16:1(9Z)/16:1(9Z)/19:0cycv8c); enzyme: cardiolipin synthase c (clsC)

## Linked pathways
glycolysis and pyruvate dehydrogenase (SMP00807)

## Proteins
1-acyl-sn-glycerol-3-phosphate acyltransferase (plsC, P26647); Cardiolipin synthase (clsA, P0A6H8); Glycerol-3-phosphate dehydrogenase [NAD(P)+] (gpsA, P0A6S7); Phosphatidylglycerophosphatase A (pgpA, P18200); CDP-diacylglycerol--serine O-phosphatidyltransferase (pssA, P23830); Putative cardiolipin synthase ybhO (clsB, P0AA84); Acyl carrier protein (acpP, P0A6A8); Glycerol-3-phosphate acyltransferase (plsB, P0A7A7); CDP-diacylglycerol--glycerol-3-phosphate 3-phosphatidyltransferase (pgsA, P0ABF8); cardiolipin synthase c (clsC, P75919); Phosphatidate cytidylyltransferase (cdsA, P0ABG1); Phosphatidylserine decarboxylase proenzyme (psd, P0A8K1); Phosphatidylglycerophosphatase B (pgpB, P0A924)

## Metabolites
CDP-DG(19:1(9Z)/18:1(9Z)); CL(16:0/16:1(9Z)/16:1(9Z)/19:0cycv8c); CL(16:1(9Z)/16:1(9Z)/16:1(9Z)/16:1(9Z)); Carbon dioxide; Coenzyme A; Cytidine monophosphate; Cytidine triphosphate; DG(19:1(9Z)/18:1(9Z)/0:0); Dihydroxyacetone phosphate; Ethanolamine; Glycerol; Glycerol 3-phosphate; Hydrogen Ion; L-Serine; LPA(18:1(9Z)/0:0); NADP; NADPH; Octadecenoyl-CoA (N-C18:1CoA); PE(16:0/19:0cycw8c); PG(16:1(9Z)/16:1(9Z)); PGP(16:1(9Z)/16:1(9Z)); PGP(18:1(9Z)/18:1(9Z)); PS(16:0/19:iso); PS(19:iso/18:1(9Z)); Phosphate; Pyrophosphate; Stearoyl-CoA; Water

## References
PMID 26443744, PMID 8041620, PMID 9278503, PMID 16738553, PMID 10074094, PMID 6251087, PMID 6997313, PMID 1557036, PMID 2995358, PMID 2002065, PMID 9205837, PMID 3042771, PMID 7610040, PMID 3003065, PMID 8195097, PMID 9097040, PMID 2846511, PMID 8940025

Pathway: Phospholipid Biosynthesis CL(16:0/16:1(9Z)/16:1(9Z)/19:0cycw7) (SMP0001330, PW001314)